One subsystem of HepG2_ecModel_protConstrained (SysBioChalmers/EnzymeConstrained_humanModels), a genome-scale metabolic model of an organism or community that the file does not name: 15144 reactions and 1271 genes (part 38 of 68).
The model file names no subsystems; reactions are grouped by the subsystem or pathway that their identifiers have in BiGG, VMH, KEGG or MetaCyc, so a group may be only a fragment of its pathway.

reaction | equation | compartment | EC | gene rule | PMID
(arm) | ATP [cytosol] + H2O [cytosol] + K+ [extracellular] + Na+ [cytosol] → pmet_HMR_5295 [cytosol] | several | - | ATP1A3 or ATP1A1 | -
(No1) | 9.25926e-05 prot_P13637 [extracellular] + pmet_HMR_5295 [cytosol] → ADP [cytosol] + K+ [cytosol] + Na+ [extracellular] + Pi [cytosol] | several | - | - | -
(No2) | 9.25926e-05 prot_P05023 [extracellular] + pmet_HMR_5295 [cytosol] → ADP [cytosol] + K+ [cytosol] + Na+ [extracellular] + Pi [cytosol] | several | - | - | -
(arm) | ATP [cytosol] + H2O [cytosol] + 2 K+ [extracellular] + 3 Na+ [cytosol] → pmet_HMR_5429 [cytosol] | several | - | ATP1A3 or ATP1B1 or ATP1A1 | -
(No1) | 0.000185185 prot_P13637 [extracellular] + pmet_HMR_5429 [cytosol] → ADP [cytosol] + 2 K+ [cytosol] + 3 Na+ [extracellular] + Pi [cytosol] | several | - | - | -
(No2) | 0.000185185 prot_P05026 [extracellular] + pmet_HMR_5429 [cytosol] → ADP [cytosol] + 2 K+ [cytosol] + 3 Na+ [extracellular] + Pi [cytosol] | several | - | - | -
(No3) | 0.000185185 prot_P05023 [extracellular] + pmet_HMR_5429 [cytosol] → ADP [cytosol] + 2 K+ [cytosol] + 3 Na+ [extracellular] + Pi [cytosol] | several | - | - | -
(No2) | 0.0106838 prot_Q5K4L6 [extracellular] + pmet_HMR_8939 [extracellular] → Na+ [cytosol] + palmitate [cytosol] | several | - | - | -
(No3) | 0.0106838 prot_Q6P1M0 [extracellular] + pmet_HMR_8939 [extracellular] → Na+ [cytosol] + palmitate [cytosol] | several | - | - | -
(No2) | 4.62963e-05 prot_Q5K4L6 [extracellular] + pmet_HMR_8940 [extracellular] → Na+ [cytosol] + oleate [cytosol] | several | - | - | -
(No3) | 4.62963e-05 prot_Q6P1M0 [extracellular] + pmet_HMR_8940 [extracellular] → Na+ [cytosol] + oleate [cytosol] | several | - | - | -
(No2) | 0.00448029 prot_Q5K4L6 [extracellular] + pmet_HMR_8941 [extracellular] → Na+ [cytosol] + stearate [cytosol] | several | - | - | -
(No3) | 0.00448029 prot_Q6P1M0 [extracellular] + pmet_HMR_8941 [extracellular] → Na+ [cytosol] + stearate [cytosol] | several | - | - | -
(No2) | 4.62963e-05 prot_Q5K4L6 [extracellular] + pmet_HMR_8942 [extracellular] → eicosanoate [cytosol] + Na+ [cytosol] | several | - | - | -
(No3) | 4.62963e-05 prot_Q6P1M0 [extracellular] + pmet_HMR_8942 [extracellular] → eicosanoate [cytosol] + Na+ [cytosol] | several | - | - | -
(No2) | 4.62963e-05 prot_Q5K4L6 [extracellular] + pmet_HMR_8943 [extracellular] → arachidonate [cytosol] + Na+ [cytosol] | several | - | - | -
(No3) | 4.62963e-05 prot_Q6P1M0 [extracellular] + pmet_HMR_8943 [extracellular] → arachidonate [cytosol] + Na+ [cytosol] | several | - | - | -
(No2) | 4.62963e-05 prot_Q5K4L6 [extracellular] + pmet_HMR_8944 [extracellular] → adrenic acid [cytosol] + Na+ [cytosol] | several | - | - | -
(No3) | 4.62963e-05 prot_Q6P1M0 [extracellular] + pmet_HMR_8944 [extracellular] → adrenic acid [cytosol] + Na+ [cytosol] | several | - | - | -
(No2) | 4.62963e-05 prot_Q5K4L6 [extracellular] + pmet_HMR_8945 [extracellular] → DHA [cytosol] + Na+ [cytosol] | several | - | - | -
(No3) | 4.62963e-05 prot_Q6P1M0 [extracellular] + pmet_HMR_8945 [extracellular] → DHA [cytosol] + Na+ [cytosol] | several | - | - | -
(No2) | 4.62963e-05 prot_Q5K4L6 [extracellular] + pmet_HMR_8946 [extracellular] → lignocerate [cytosol] + Na+ [cytosol] | several | - | - | -
(No3) | 4.62963e-05 prot_Q6P1M0 [extracellular] + pmet_HMR_8946 [extracellular] → lignocerate [cytosol] + Na+ [cytosol] | several | - | - | -
(No2) | 4.62963e-05 prot_Q5K4L6 [extracellular] + pmet_HMR_8947 [extracellular] → Na+ [cytosol] + nervonic acid [cytosol] | several | - | - | -
(No3) | 4.62963e-05 prot_Q6P1M0 [extracellular] + pmet_HMR_8947 [extracellular] → Na+ [cytosol] + nervonic acid [cytosol] | several | - | - | -
(No1) | 1.07666e-06 prot_P51553 [extracellular] + pmet_HMR_3008 [cytosol] → ADP [cytosol] + Pi [cytosol] + propanoyl-CoA [peroxisome] | several | - | - | -
(No2) | 1.07666e-06 prot_P33897 [extracellular] + pmet_HMR_3008 [cytosol] → ADP [cytosol] + Pi [cytosol] + propanoyl-CoA [peroxisome] | several | - | - | -
(No4) | 1.07666e-06 prot_Q99956 [extracellular] + pmet_HMR_3008 [cytosol] → ADP [cytosol] + Pi [cytosol] + propanoyl-CoA [peroxisome] | several | - | - | -
(No5) | 1.07666e-06 prot_P51571 [extracellular] + pmet_HMR_3008 [cytosol] → ADP [cytosol] + Pi [cytosol] + propanoyl-CoA [peroxisome] | several | - | - | -
(No6) | 1.07666e-06 prot_P51572 [extracellular] + pmet_HMR_3008 [cytosol] → ADP [cytosol] + Pi [cytosol] + propanoyl-CoA [peroxisome] | several | - | - | -
(No1) | 1.07666e-06 prot_P51553 [extracellular] + pmet_HMR_3011 [cytosol] → ADP [cytosol] + palmitoyl-CoA [peroxisome] + Pi [cytosol] | several | - | - | -
(No2) | 1.07666e-06 prot_P33897 [extracellular] + pmet_HMR_3011 [cytosol] → ADP [cytosol] + palmitoyl-CoA [peroxisome] + Pi [cytosol] | several | - | - | -
(No4) | 1.07666e-06 prot_Q99956 [extracellular] + pmet_HMR_3011 [cytosol] → ADP [cytosol] + palmitoyl-CoA [peroxisome] + Pi [cytosol] | several | - | - | -
(No5) | 1.07666e-06 prot_P51571 [extracellular] + pmet_HMR_3011 [cytosol] → ADP [cytosol] + palmitoyl-CoA [peroxisome] + Pi [cytosol] | several | - | - | -
(No6) | 1.07666e-06 prot_P51572 [extracellular] + pmet_HMR_3011 [cytosol] → ADP [cytosol] + palmitoyl-CoA [peroxisome] + Pi [cytosol] | several | - | - | -
(No1) | 1.07666e-06 prot_P51553 [extracellular] + pmet_HMR_3013 [cytosol] → ADP [cytosol] + linoleoyl-CoA [peroxisome] + Pi [cytosol] | several | - | - | -
(No2) | 1.07666e-06 prot_P33897 [extracellular] + pmet_HMR_3013 [cytosol] → ADP [cytosol] + linoleoyl-CoA [peroxisome] + Pi [cytosol] | several | - | - | -
(No4) | 1.07666e-06 prot_Q99956 [extracellular] + pmet_HMR_3013 [cytosol] → ADP [cytosol] + linoleoyl-CoA [peroxisome] + Pi [cytosol] | several | - | - | -
(No5) | 1.07666e-06 prot_P51571 [extracellular] + pmet_HMR_3013 [cytosol] → ADP [cytosol] + linoleoyl-CoA [peroxisome] + Pi [cytosol] | several | - | - | -
(No6) | 1.07666e-06 prot_P51572 [extracellular] + pmet_HMR_3013 [cytosol] → ADP [cytosol] + linoleoyl-CoA [peroxisome] + Pi [cytosol] | several | - | - | -
(No1) | 1.07666e-06 prot_P51553 [extracellular] + pmet_HMR_3014 [cytosol] → ADP [cytosol] + arachidonyl-CoA [peroxisome] + Pi [cytosol] | several | - | - | -
(No2) | 1.07666e-06 prot_P33897 [extracellular] + pmet_HMR_3014 [cytosol] → ADP [cytosol] + arachidonyl-CoA [peroxisome] + Pi [cytosol] | several | - | - | -
(No4) | 1.07666e-06 prot_Q99956 [extracellular] + pmet_HMR_3014 [cytosol] → ADP [cytosol] + arachidonyl-CoA [peroxisome] + Pi [cytosol] | several | - | - | -
(No5) | 1.07666e-06 prot_P51571 [extracellular] + pmet_HMR_3014 [cytosol] → ADP [cytosol] + arachidonyl-CoA [peroxisome] + Pi [cytosol] | several | - | - | -
(No6) | 1.07666e-06 prot_P51572 [extracellular] + pmet_HMR_3014 [cytosol] → ADP [cytosol] + arachidonyl-CoA [peroxisome] + Pi [cytosol] | several | - | - | -
(No1) | 1.07666e-06 prot_P51553 [extracellular] + pmet_HMR_3017 [cytosol] → (13Z)-eicosenoyl-CoA [peroxisome] + ADP [cytosol] + Pi [cytosol] | several | - | - | -
(No2) | 1.07666e-06 prot_P33897 [extracellular] + pmet_HMR_3017 [cytosol] → (13Z)-eicosenoyl-CoA [peroxisome] + ADP [cytosol] + Pi [cytosol] | several | - | - | -
(No4) | 1.07666e-06 prot_Q99956 [extracellular] + pmet_HMR_3017 [cytosol] → (13Z)-eicosenoyl-CoA [peroxisome] + ADP [cytosol] + Pi [cytosol] | several | - | - | -
(No5) | 1.07666e-06 prot_P51571 [extracellular] + pmet_HMR_3017 [cytosol] → (13Z)-eicosenoyl-CoA [peroxisome] + ADP [cytosol] + Pi [cytosol] | several | - | - | -
(No6) | 1.07666e-06 prot_P51572 [extracellular] + pmet_HMR_3017 [cytosol] → (13Z)-eicosenoyl-CoA [peroxisome] + ADP [cytosol] + Pi [cytosol] | several | - | - | -
(No1) | pmet_HMR_7796 [cytosol] + 7.01459e-10 prot_Q12769 [extracellular] → UTP [nucleus] | several | - | - | -
(No2) | pmet_HMR_7796 [cytosol] + 7.01459e-10 prot_Q8WUM0 [extracellular] → UTP [nucleus] | several | - | - | -
(No3) | pmet_HMR_7796 [cytosol] + 7.01459e-10 prot_Q8NFH4 [extracellular] → UTP [nucleus] | several | - | - | -
(No4) | pmet_HMR_7796 [cytosol] + 7.01459e-10 prot_Q9UKX7 [extracellular] → UTP [nucleus] | several | - | - | -
(No5) | pmet_HMR_7796 [cytosol] + 7.01459e-10 prot_Q5SRE5 [extracellular] → UTP [nucleus] | several | - | - | -
(No6) | pmet_HMR_7796 [cytosol] + 7.01459e-10 prot_Q8N1F7 [extracellular] → UTP [nucleus] | several | - | - | -
(No7) | pmet_HMR_7796 [cytosol] + 7.01459e-10 prot_Q99567 [extracellular] → UTP [nucleus] | several | - | - | -
(No8) | pmet_HMR_7796 [cytosol] + 7.01459e-10 prot_P52948 [extracellular] → UTP [nucleus] | several | - | - | -
(No10) | pmet_HMR_7796 [cytosol] + 7.01459e-10 prot_O75694 [extracellular] → UTP [nucleus] | several | - | - | -
(No11) | pmet_HMR_7796 [cytosol] + 7.01459e-10 prot_Q8NFH3 [extracellular] → UTP [nucleus] | several | - | - | -
(No12) | pmet_HMR_7796 [cytosol] + 7.01459e-10 prot_P49790 [extracellular] → UTP [nucleus] | several | - | - | -
(No13) | pmet_HMR_7796 [cytosol] + 7.01459e-10 prot_Q9BW27 [extracellular] → UTP [nucleus] | several | - | - | -
(No14) | pmet_HMR_7796 [cytosol] + 7.01459e-10 prot_P35658 [extracellular] → UTP [nucleus] | several | - | - | -
(No15) | pmet_HMR_7796 [cytosol] + 7.01459e-10 prot_Q8TEM1 [extracellular] → UTP [nucleus] | several | - | - | -
(No16) | pmet_HMR_7796 [cytosol] + 7.01459e-10 prot_O15504 [extracellular] → UTP [nucleus] | several | - | - | -
(No17) | pmet_HMR_7796 [cytosol] + 7.01459e-10 prot_Q7Z3B4 [extracellular] → UTP [nucleus] | several | - | - | -
(No18) | pmet_HMR_7796 [cytosol] + 7.01459e-10 prot_Q9BVL2 [extracellular] → UTP [nucleus] | several | - | - | -
(No19) | pmet_HMR_7796 [cytosol] + 1.4245e-05 prot_P49792 [extracellular] → UTP [nucleus] | several | - | - | -
(No20) | pmet_HMR_7796 [cytosol] + 7.01459e-10 prot_Q92621 [extracellular] → UTP [nucleus] | several | - | - | -
(No23) | pmet_HMR_7796 [cytosol] + 7.01459e-10 prot_P37198 [extracellular] → UTP [nucleus] | several | - | - | -
(No2) | 4.2735e-08 prot_Q8NCG7 [extracellular] + pmet_HMR_0664 [cytosol] → TAG-LD pool [endoplasmic reticulum] | several | - | - | -
(No2) | 0.000326797 prot_Q9Y5P4 [extracellular] + pmet_HMR_0730 [cytosol] → ceramide pool [endoplasmic reticulum] | several | - | - | -
(No1) | ceramide pool [endoplasmic reticulum] + UDP-glucose [endoplasmic reticulum] + 0.103218 prot_Q16739 [extracellular] → glucosylceramide pool [endoplasmic reticulum] + UDP [endoplasmic reticulum] | several | - | UGCG | -
(No3) | pmet_HMR_0730 [cytosol] + 0.000326797 prot_O95292 [extracellular] → ceramide pool [endoplasmic reticulum] | several | - | - | -
(No1) | 8.34168e-08 prot_P06744 [extracellular] + pmet_HMR_4856 [cytosol] → glucose-6-phosphate [endoplasmic reticulum] | several | - | - | -
(No2) | pmet_HMR_4856 [cytosol] + 8.34168e-08 prot_O43826 [extracellular] → glucose-6-phosphate [endoplasmic reticulum] | several | - | - | -
(reversible) (No1) | 3.40081e-06 prot_P06733 [extracellular] + pmet_HMR_4363_REV [cytosol] → 2-phospho-D-glycerate [cytosol] | several | - | - | -
(reversible) (No2) | 3.40081e-06 prot_P13929 [extracellular] + pmet_HMR_4363_REV [cytosol] → 2-phospho-D-glycerate [cytosol] | several | - | - | -
(reversible) (No3) | 3.40081e-06 prot_P09104 [extracellular] + pmet_HMR_4363_REV [cytosol] → 2-phospho-D-glycerate [cytosol] | several | - | - | -
(reversible) (No1) | 5.24109e-07 prot_P18669 [extracellular] + pmet_HMR_4365_REV [cytosol] → 2-phospho-D-glycerate [cytosol] | several | - | - | -
(reversible) (No1) | 3.33467e-07 prot_P00558 [extracellular] + pmet_HMR_4368_REV [cytosol] → 1,3-bisphospho-D-glycerate [cytosol] + ADP [cytosol] | several | - | - | -
(reversible) (No2) | 3.33467e-07 prot_Q5JRA6 [extracellular] + pmet_HMR_4368_REV [cytosol] → 1,3-bisphospho-D-glycerate [cytosol] + ADP [cytosol] | several | - | - | -
(reversible) (No1) | 4.65289e-06 prot_P09972 [extracellular] + pmet_HMR_4375_REV [cytosol] → DHAP [cytosol] + GAP [cytosol] | several | - | - | -
(reversible) (No2) | 4.65289e-06 prot_P04075 [extracellular] + pmet_HMR_4375_REV [cytosol] → DHAP [cytosol] + GAP [cytosol] | several | - | - | -
(reversible) (No1) | 1.67508e-07 prot_P36871 [extracellular] + pmet_HMR_4396_REV [cytosol] → glucose-1-phosphate [cytosol] | several | - | - | -
(reversible) (No2) | 1.67508e-07 prot_Q96G03 [extracellular] + pmet_HMR_4396_REV [cytosol] → glucose-1-phosphate [cytosol] | several | - | - | -
(reversible) (No2) | 7.78089e-07 prot_P17858 [extracellular] + pmet_HMR_4774_REV [cytosol] → CDP [cytosol] + tagatose-1,6-bisphosphate [cytosol] | several | - | - | -
(reversible) (No2) | 7.78089e-07 prot_P17858 [extracellular] + pmet_HMR_4775_REV [cytosol] → D-tagatose-6-phosphate [cytosol] + ITP [cytosol] | several | - | - | -
(No1) | H2O [cytosol] + ITP [cytosol] + 4.2735e-07 prot_Q9BY32 [extracellular] → IMP [cytosol] + PPi [cytosol] | several | - | ITPA | -
(reversible) (No1) | 4.65289e-06 prot_P09972 [extracellular] + pmet_HMR_8762_REV [cytosol] → D-tagatose-6-phosphate [cytosol] | several | - | - | -
(reversible) (No2) | 4.65289e-06 prot_P04075 [extracellular] + pmet_HMR_8762_REV [cytosol] → D-tagatose-6-phosphate [cytosol] | several | - | - | -
(reversible) (No1) | 1.9425e-06 prot_P15121 [extracellular] + pmet_HMR_4316_REV [cytosol] → D-glucitol [cytosol] + NADP+ [cytosol] | several | - | - | -
(No1) | D-glucitol [cytosol] + NAD+ [cytosol] + 0.000102881 prot_Q00796 [extracellular] → fructose [cytosol] + H+ [cytosol] + NADH [cytosol] | several | - | SORD | -
(reversible) (No1) | fructose [cytosol] + H+ [cytosol] + NADH [cytosol] + 1.41111e-05 prot_Q00796 [extracellular] → D-glucitol [cytosol] + NAD+ [cytosol] | several | - | SORD | -
(reversible) (No2) | 1.55183e-06 prot_O60218 [extracellular] + pmet_HMR_4316_REV [cytosol] → D-glucitol [cytosol] + NADP+ [cytosol] | several | - | - | -
(reversible) (No1) | 1.9425e-06 prot_P15121 [extracellular] + pmet_HMR_4592_REV [cytosol] → D-xylose [cytosol] + H+ [cytosol] + NADPH [cytosol] | several | - | - | -
(reversible) (No2) | 1.10668e-06 prot_O60218 [extracellular] + pmet_HMR_4592_REV [cytosol] → D-xylose [cytosol] + H+ [cytosol] + NADPH [cytosol] | several | - | - | -
(reversible) (No2) | 0.000387417 prot_P28332 [extracellular] + pmet_HMR_8502_REV [cytosol] → (R)-S-lactoylglutathione [cytosol] + H+ [cytosol] + NADH [cytosol] | several | - | - | -
(reversible) (No3) | 1.52877e-07 prot_P11766 [extracellular] + pmet_HMR_8502_REV [cytosol] → (R)-S-lactoylglutathione [cytosol] + H+ [cytosol] + NADH [cytosol] | several | - | - | -
(reversible) (No4) | 0.000387417 prot_P08319 [extracellular] + pmet_HMR_8502_REV [cytosol] → (R)-S-lactoylglutathione [cytosol] + H+ [cytosol] + NADH [cytosol] | several | - | - | -
(reversible) (No1) | 1.91703e-06 prot_Q9H6R3 [extracellular] + pmet_HMR_0153_REV [cytosol] → AMP [cytosol] + PPi [cytosol] + propanoyl-CoA [cytosol] | several | - | - | -
(reversible) (No2) | 1.91703e-06 prot_Q9NR19 [extracellular] + pmet_HMR_0153_REV [cytosol] → AMP [cytosol] + PPi [cytosol] + propanoyl-CoA [cytosol] | several | - | - | -
(reversible) (No3) | 1.91703e-06 prot_Q9NUB1 [extracellular] + pmet_HMR_0153_REV [cytosol] → AMP [cytosol] + PPi [cytosol] + propanoyl-CoA [cytosol] | several | - | - | -
(reversible) (No1) | 2.86369e-08 prot_Q6JQN1 [extracellular] + pmet_HMR_3212_REV [mitochondria] → FAD [mitochondria] + propanoyl-CoA [mitochondria] | several | - | - | -
(reversible) (No2) | 1.44676e-05 prot_P11310 [extracellular] + pmet_HMR_3212_REV [mitochondria] → FAD [mitochondria] + propanoyl-CoA [mitochondria] | several | - | - | -
(reversible) (No3) | 6.82501e-06 prot_P16219 [extracellular] + pmet_HMR_3212_REV [mitochondria] → FAD [mitochondria] + propanoyl-CoA [mitochondria] | several | - | - | -
(reversible) (No4) | 2.86369e-08 prot_Q9UKU7 [extracellular] + pmet_HMR_3212_REV [mitochondria] → FAD [mitochondria] + propanoyl-CoA [mitochondria] | several | - | - | -
(reversible) (No5) | 2.86369e-08 prot_Q9H845 [extracellular] + pmet_HMR_3212_REV [mitochondria] → FAD [mitochondria] + propanoyl-CoA [mitochondria] | several | - | - | -
(reversible) (No6) | 6.82501e-06 prot_P45954 [extracellular] + pmet_HMR_3212_REV [mitochondria] → FAD [mitochondria] + propanoyl-CoA [mitochondria] | several | - | - | -
(reversible) (No7) | 2.86369e-08 prot_Q709F0 [extracellular] + pmet_HMR_3212_REV [mitochondria] → FAD [mitochondria] + propanoyl-CoA [mitochondria] | several | - | - | -
(reversible) (No1) | 1.91703e-06 prot_Q9H6R3 [extracellular] + pmet_HMR_3797_REV [mitochondria] → AMP [mitochondria] + PPi [mitochondria] + propanoyl-CoA [mitochondria] | several | - | - | -
(reversible) (No2) | 1.91703e-06 prot_Q9NR19 [extracellular] + pmet_HMR_3797_REV [mitochondria] → AMP [mitochondria] + PPi [mitochondria] + propanoyl-CoA [mitochondria] | several | - | - | -
(reversible) (No3) | 1.91703e-06 prot_Q9NUB1 [extracellular] + pmet_HMR_3797_REV [mitochondria] → AMP [mitochondria] + PPi [mitochondria] + propanoyl-CoA [mitochondria] | several | - | - | -
(reversible) (No1) | 1.91703e-06 prot_Q9H6R3 [extracellular] + pmet_HMR_4331_REV [cytosol] → AMP [cytosol] + propanoyl-CoA [cytosol] | several | - | - | -
(reversible) (No2) | 1.91703e-06 prot_Q9NR19 [extracellular] + pmet_HMR_4331_REV [cytosol] → AMP [cytosol] + propanoyl-CoA [cytosol] | several | - | - | -
(reversible) (No3) | 1.91703e-06 prot_Q9NUB1 [extracellular] + pmet_HMR_4331_REV [cytosol] → AMP [cytosol] + propanoyl-CoA [cytosol] | several | - | - | -
(reversible) (No1) | 2.95508e-08 prot_Q9H6R3 [extracellular] + pmet_HMR_4459_REV [cytosol] → ATP [cytosol] + propanoate [cytosol] | several | - | - | -
(reversible) (No2) | 2.95508e-08 prot_Q9NR19 [extracellular] + pmet_HMR_4459_REV [cytosol] → ATP [cytosol] + propanoate [cytosol] | several | - | - | -
(reversible) (No3) | 2.95508e-08 prot_Q9NUB1 [extracellular] + pmet_HMR_4459_REV [cytosol] → ATP [cytosol] + propanoate [cytosol] | several | - | - | -
(reversible) (No1) | 2.95508e-08 prot_Q9H6R3 [extracellular] + pmet_HMR_4460_REV [mitochondria] → ATP [mitochondria] + propanoate [mitochondria] | several | - | - | -
(reversible) (No2) | 2.95508e-08 prot_Q9NR19 [extracellular] + pmet_HMR_4460_REV [mitochondria] → ATP [mitochondria] + propanoate [mitochondria] | several | - | - | -
(reversible) (No3) | 2.95508e-08 prot_Q9NUB1 [extracellular] + pmet_HMR_4460_REV [mitochondria] → ATP [mitochondria] + propanoate [mitochondria] | several | - | - | -
(reversible) (No1) | 0.0015753 prot_Q9H2F3 [extracellular] + pmet_HMR_9804_REV [mitochondria] → 3-hydroxypropionyl-CoA [mitochondria] + NADP+ [mitochondria] | several | - | - | -
(reversible) (No4) | 1.55183e-06 prot_Q8N4T8 [extracellular] + pmet_HMR_9804_REV [mitochondria] → 3-hydroxypropionyl-CoA [mitochondria] + NADP+ [mitochondria] | several | - | - | -
(reversible) (No5) | 1.55183e-06 prot_Q13363 [extracellular] + pmet_HMR_9804_REV [mitochondria] → 3-hydroxypropionyl-CoA [mitochondria] + NADP+ [mitochondria] | several | - | - | -
(reversible) (No6) | 1.55183e-06 prot_Q8NBN7 [extracellular] + pmet_HMR_9804_REV [mitochondria] → 3-hydroxypropionyl-CoA [mitochondria] + NADP+ [mitochondria] | several | - | - | -
(reversible) (No7) | 0.000548246 prot_Q9BUT1 [extracellular] + pmet_HMR_9804_REV [mitochondria] → 3-hydroxypropionyl-CoA [mitochondria] + NADP+ [mitochondria] | several | - | - | -
(reversible) (No9) | 1.55183e-06 prot_P80365 [extracellular] + pmet_HMR_9804_REV [mitochondria] → 3-hydroxypropionyl-CoA [mitochondria] + NADP+ [mitochondria] | several | - | - | -
(reversible) (No11) | 0.00019425 prot_Q04828 [extracellular] + pmet_HMR_9804_REV [mitochondria] → 3-hydroxypropionyl-CoA [mitochondria] + NADP+ [mitochondria] | several | - | - | -
(reversible) (No12) | 5.77741e-08 prot_P11766 [extracellular] + pmet_HMR_9804_REV [mitochondria] → 3-hydroxypropionyl-CoA [mitochondria] + NADP+ [mitochondria] | several | - | - | -
(reversible) (No13) | 1.55183e-06 prot_O60218 [extracellular] + pmet_HMR_9804_REV [mitochondria] → 3-hydroxypropionyl-CoA [mitochondria] + NADP+ [mitochondria] | several | - | - | -
(reversible) (No14) | 4.78927e-05 prot_Q8NBQ5 [extracellular] + pmet_HMR_9804_REV [mitochondria] → 3-hydroxypropionyl-CoA [mitochondria] + NADP+ [mitochondria] | several | - | - | -
(reversible) (No16) | 4.78927e-05 prot_Q92506 [extracellular] + pmet_HMR_9804_REV [mitochondria] → 3-hydroxypropionyl-CoA [mitochondria] + NADP+ [mitochondria] | several | - | - | -
(reversible) (No18) | 1.55183e-06 prot_Q9HBH5 [extracellular] + pmet_HMR_9804_REV [mitochondria] → 3-hydroxypropionyl-CoA [mitochondria] + NADP+ [mitochondria] | several | - | - | -
(reversible) (No1) | 3.75375e-07 prot_Q02338 [extracellular] + pmet_HMR_4461_REV [mitochondria] → (R)-3-hydroxybutanoate [mitochondria] + NAD+ [mitochondria] | several | - | - | -
(reversible) (No2) | 3.75375e-07 prot_Q9BUT1 [extracellular] + pmet_HMR_4461_REV [mitochondria] → (R)-3-hydroxybutanoate [mitochondria] + NAD+ [mitochondria] | several | - | - | -
(reversible) (No1) | 2.83447e-05 prot_Q9NXR7 [extracellular] + pmet_HMR_4350_REV [cytosol] → ADP [cytosol] + ribose-5-phosphate [cytosol] | several | - | - | -
(reversible) (No2) | 2.83447e-05 prot_Q9H477 [extracellular] + pmet_HMR_4350_REV [cytosol] → ADP [cytosol] + ribose-5-phosphate [cytosol] | several | - | - | -
(reversible) (No1) | 1.67508e-07 prot_P36871 [extracellular] + pmet_HMR_4354_REV [cytosol] → ribose-1-phosphate [cytosol] | several | - | - | -
(reversible) (No2) | 1.67508e-07 prot_Q96G03 [extracellular] + pmet_HMR_4354_REV [cytosol] → ribose-1-phosphate [cytosol] | several | - | - | -
(reversible) (No2) | 7.78089e-07 prot_P17858 [extracellular] + pmet_HMR_4567_REV [cytosol] → ADP [cytosol] + sedoheptulose-1,7-bisphosphate [cytosol] | several | - | - | -
(reversible) (No2) | 7.78089e-07 prot_P17858 [extracellular] + pmet_HMR_4568_REV [cytosol] → sedoheptulose-1,7-bisphosphate [cytosol] + UDP [cytosol] | several | - | - | -
(reversible) (No1) | 1.67508e-07 prot_Q96G03 [extracellular] + pmet_HMR_4710_REV [cytosol] → 2-deoxy-D-ribose-1-phosphate [cytosol] | several | - | - | -
(reversible) (No1) | 5.33163e-10 prot_O95479 [extracellular] + pmet_HMR_8653_REV [endoplasmic reticulum] → glucono-1,5-lactone-6-phosphate [endoplasmic reticulum] + H+ [endoplasmic reticulum] + NADH [endoplasmic reticulum] | several | - | - | -
(reversible) (No2) | 1.81808e-07 prot_O95336 [extracellular] + pmet_HMR_8653_REV [endoplasmic reticulum] → glucono-1,5-lactone-6-phosphate [endoplasmic reticulum] + H+ [endoplasmic reticulum] + NADH [endoplasmic reticulum] | several | - | - | -
(reversible) (No1) | 3.15836e-07 prot_P54819 [extracellular] + pmet_HMR_4002_REV [cytosol] → 2 ADP [cytosol] | several | - | - | -
(reversible) (No2) | 3.15836e-07 prot_Q9Y3D8 [extracellular] + pmet_HMR_4002_REV [cytosol] → 2 ADP [cytosol] | several | - | - | -
(reversible) (No3) | 3.15836e-07 prot_P00568 [extracellular] + pmet_HMR_4002_REV [cytosol] → 2 ADP [cytosol] | several | - | - | -
(reversible) (No4) | 1.05219e-06 prot_P27144 [extracellular] + pmet_HMR_4002_REV [cytosol] → 2 ADP [cytosol] | several | - | - | -
(reversible) (No1) | 3.15836e-07 prot_P54819 [extracellular] + pmet_HMR_4004_REV [mitochondria] → 2 ADP [mitochondria] | several | - | - | -
(reversible) (No2) | 3.15836e-07 prot_Q9Y3D8 [extracellular] + pmet_HMR_4004_REV [mitochondria] → 2 ADP [mitochondria] | several | - | - | -
(reversible) (No3) | 3.15836e-07 prot_P00568 [extracellular] + pmet_HMR_4004_REV [mitochondria] → 2 ADP [mitochondria] | several | - | - | -
(reversible) (No4) | 1.05219e-06 prot_P27144 [extracellular] + pmet_HMR_4004_REV [mitochondria] → 2 ADP [mitochondria] | several | - | - | -
(reversible) (No2) | 0.000159642 prot_P30566 [extracellular] + pmet_HMR_4412_REV [cytosol] → AMP [cytosol] + fumarate [cytosol] | several | - | - | -
(reversible) (No1) | 3.15836e-07 prot_P54819 [extracellular] + pmet_HMR_4480_REV [cytosol] → ADP [cytosol] + dADP [cytosol] | several | - | - | -
(reversible) (No2) | 6.82501e-06 prot_P49748 [extracellular] + pmet_HMR_4480_REV [cytosol] → ADP [cytosol] + dADP [cytosol] | several | - | - | -
(reversible) (No3) | 3.15836e-07 prot_Q9Y3D8 [extracellular] + pmet_HMR_4480_REV [cytosol] → ADP [cytosol] + dADP [cytosol] | several | - | - | -
(reversible) (No4) | 12.8601 prot_O15254 [extracellular] + pmet_HMR_4480_REV [cytosol] → ADP [cytosol] + dADP [cytosol] | several | - | - | -
(reversible) (No5) | 3.15836e-07 prot_P00568 [extracellular] + pmet_HMR_4480_REV [cytosol] → ADP [cytosol] + dADP [cytosol] | several | - | - | -
(reversible) (No6) | 1.44676e-05 prot_P11310 [extracellular] + pmet_HMR_4480_REV [cytosol] → ADP [cytosol] + dADP [cytosol] | several | - | - | -
(reversible) (No7) | 1.05219e-06 prot_P27144 [extracellular] + pmet_HMR_4480_REV [cytosol] → ADP [cytosol] + dADP [cytosol] | several | - | - | -
(reversible) (No8) | 2.86369e-08 prot_Q9UKU7 [extracellular] + pmet_HMR_4480_REV [cytosol] → ADP [cytosol] + dADP [cytosol] | several | - | - | -
(reversible) (No10) | 2.86369e-08 prot_Q9H845 [extracellular] + pmet_HMR_4480_REV [cytosol] → ADP [cytosol] + dADP [cytosol] | several | - | - | -
(reversible) (No2) | 2.52525e-06 prot_P00491 [extracellular] + pmet_HMR_4603_REV [cytosol] → 2-deoxy-D-ribose-1-phosphate [cytosol] + guanine [cytosol] | several | - | - | -
(reversible) (No2) | 2.52525e-06 prot_P00491 [extracellular] + pmet_HMR_4695_REV [cytosol] → 2-deoxy-D-ribose-1-phosphate [cytosol] + adenine [cytosol] | several | - | - | -
(reversible) (No2) | 0.00031211 prot_P00491 [extracellular] + pmet_HMR_4709_REV [cytosol] → 2-deoxy-D-ribose-1-phosphate [cytosol] + hypoxanthine [cytosol] | several | - | - | -
(reversible) (No2) | 3.11003e-06 prot_P30566 [extracellular] + pmet_HMR_4812_REV [cytosol] → AICAR [cytosol] + fumarate [cytosol] | several | - | - | -
(reversible) (No1) | 1.05219e-06 prot_Q13232 [extracellular] + pmet_HMR_4016_REV [cytosol] → ADP [cytosol] + GTP [cytosol] | several | - | - | -
(reversible) (No4) | 1.05219e-06 prot_O75414 [extracellular] + pmet_HMR_4016_REV [cytosol] → ADP [cytosol] + GTP [cytosol] | several | - | - | -
(reversible) (No5) | 1.05219e-06 prot_P15531 [extracellular] + pmet_HMR_4016_REV [cytosol] → ADP [cytosol] + GTP [cytosol] | several | - | - | -
(reversible) (No6) | 1.05219e-06 prot_P22392 [extracellular] + pmet_HMR_4016_REV [cytosol] → ADP [cytosol] + GTP [cytosol] | several | - | - | -
(reversible) (No1) | 1.05219e-06 prot_Q13232 [extracellular] + pmet_HMR_4018_REV [mitochondria] → ADP [mitochondria] + GTP [mitochondria] | several | - | - | -
(reversible) (No4) | 1.05219e-06 prot_O75414 [extracellular] + pmet_HMR_4018_REV [mitochondria] → ADP [mitochondria] + GTP [mitochondria] | several | - | - | -
(reversible) (No5) | 1.05219e-06 prot_P15531 [extracellular] + pmet_HMR_4018_REV [mitochondria] → ADP [mitochondria] + GTP [mitochondria] | several | - | - | -
(reversible) (No6) | 1.05219e-06 prot_P22392 [extracellular] + pmet_HMR_4018_REV [mitochondria] → ADP [mitochondria] + GTP [mitochondria] | several | - | - | -
(reversible) (No1) | 1.05219e-06 prot_Q13232 [extracellular] + pmet_HMR_4044_REV [cytosol] → ADP [cytosol] + dATP [cytosol] | several | - | - | -
(reversible) (No4) | 1.05219e-06 prot_O75414 [extracellular] + pmet_HMR_4044_REV [cytosol] → ADP [cytosol] + dATP [cytosol] | several | - | - | -
(reversible) (No5) | 1.05219e-06 prot_P15531 [extracellular] + pmet_HMR_4044_REV [cytosol] → ADP [cytosol] + dATP [cytosol] | several | - | - | -
(reversible) (No6) | 1.05219e-06 prot_P22392 [extracellular] + pmet_HMR_4044_REV [cytosol] → ADP [cytosol] + dATP [cytosol] | several | - | - | -
(reversible) (No1) | 1.05219e-06 prot_Q13232 [extracellular] + pmet_HMR_4291_REV [cytosol] → ADP [cytosol] + ITP [cytosol] | several | - | - | -
(reversible) (No4) | 1.05219e-06 prot_O75414 [extracellular] + pmet_HMR_4291_REV [cytosol] → ADP [cytosol] + ITP [cytosol] | several | - | - | -
(reversible) (No5) | 1.05219e-06 prot_P15531 [extracellular] + pmet_HMR_4291_REV [cytosol] → ADP [cytosol] + ITP [cytosol] | several | - | - | -
(reversible) (No6) | 1.05219e-06 prot_P22392 [extracellular] + pmet_HMR_4291_REV [cytosol] → ADP [cytosol] + ITP [cytosol] | several | - | - | -
(reversible) (No1) | 1.05219e-06 prot_Q13232 [extracellular] + pmet_HMR_4570_REV [cytosol] → ADP [cytosol] + dGTP [cytosol] | several | - | - | -
(reversible) (No4) | 1.05219e-06 prot_O75414 [extracellular] + pmet_HMR_4570_REV [cytosol] → ADP [cytosol] + dGTP [cytosol] | several | - | - | -
(reversible) (No5) | 1.05219e-06 prot_P15531 [extracellular] + pmet_HMR_4570_REV [cytosol] → ADP [cytosol] + dGTP [cytosol] | several | - | - | -
(reversible) (No6) | 1.05219e-06 prot_P22392 [extracellular] + pmet_HMR_4570_REV [cytosol] → ADP [cytosol] + dGTP [cytosol] | several | - | - | -
(reversible) (No1) | 1.05219e-06 prot_Q13232 [extracellular] + pmet_HMR_4006_REV [cytosol] → ADP [cytosol] + UTP [cytosol] | several | - | - | -
(reversible) (No4) | 1.05219e-06 prot_O75414 [extracellular] + pmet_HMR_4006_REV [cytosol] → ADP [cytosol] + UTP [cytosol] | several | - | - | -
(reversible) (No5) | 1.05219e-06 prot_P15531 [extracellular] + pmet_HMR_4006_REV [cytosol] → ADP [cytosol] + UTP [cytosol] | several | - | - | -
(reversible) (No6) | 1.05219e-06 prot_P22392 [extracellular] + pmet_HMR_4006_REV [cytosol] → ADP [cytosol] + UTP [cytosol] | several | - | - | -
(reversible) (No1) | 1.05219e-06 prot_Q13232 [extracellular] + pmet_HMR_4028_REV [cytosol] → ADP [cytosol] + CTP [cytosol] | several | - | - | -
(reversible) (No4) | 1.05219e-06 prot_O75414 [extracellular] + pmet_HMR_4028_REV [cytosol] → ADP [cytosol] + CTP [cytosol] | several | - | - | -
(reversible) (No5) | 1.05219e-06 prot_P15531 [extracellular] + pmet_HMR_4028_REV [cytosol] → ADP [cytosol] + CTP [cytosol] | several | - | - | -
(reversible) (No6) | 1.05219e-06 prot_P22392 [extracellular] + pmet_HMR_4028_REV [cytosol] → ADP [cytosol] + CTP [cytosol] | several | - | - | -
(reversible) (No1) | 1.05219e-06 prot_Q13232 [extracellular] + pmet_HMR_4030_REV [mitochondria] → ADP [mitochondria] + CTP [mitochondria] | several | - | - | -
(reversible) (No4) | 1.05219e-06 prot_O75414 [extracellular] + pmet_HMR_4030_REV [mitochondria] → ADP [mitochondria] + CTP [mitochondria] | several | - | - | -
(reversible) (No5) | 1.05219e-06 prot_P15531 [extracellular] + pmet_HMR_4030_REV [mitochondria] → ADP [mitochondria] + CTP [mitochondria] | several | - | - | -
(reversible) (No6) | 1.05219e-06 prot_P22392 [extracellular] + pmet_HMR_4030_REV [mitochondria] → ADP [mitochondria] + CTP [mitochondria] | several | - | - | -
(reversible) (No1) | 1.05219e-06 prot_Q13232 [extracellular] + pmet_HMR_4670_REV [cytosol] → ADP [cytosol] + dCTP [cytosol] | several | - | - | -
(reversible) (No4) | 1.05219e-06 prot_O75414 [extracellular] + pmet_HMR_4670_REV [cytosol] → ADP [cytosol] + dCTP [cytosol] | several | - | - | -
(reversible) (No5) | 1.05219e-06 prot_P15531 [extracellular] + pmet_HMR_4670_REV [cytosol] → ADP [cytosol] + dCTP [cytosol] | several | - | - | -
(reversible) (No6) | 1.05219e-06 prot_P22392 [extracellular] + pmet_HMR_4670_REV [cytosol] → ADP [cytosol] + dCTP [cytosol] | several | - | - | -
(reversible) (No1) | 1.05219e-06 prot_Q13232 [extracellular] + pmet_HMR_4673_REV [cytosol] → ADP [cytosol] + dUTP [cytosol] | several | - | - | -
(reversible) (No4) | 1.05219e-06 prot_O75414 [extracellular] + pmet_HMR_4673_REV [cytosol] → ADP [cytosol] + dUTP [cytosol] | several | - | - | -
(reversible) (No5) | 1.05219e-06 prot_P15531 [extracellular] + pmet_HMR_4673_REV [cytosol] → ADP [cytosol] + dUTP [cytosol] | several | - | - | -
(reversible) (No6) | 1.05219e-06 prot_P22392 [extracellular] + pmet_HMR_4673_REV [cytosol] → ADP [cytosol] + dUTP [cytosol] | several | - | - | -
(reversible) (No1) | 2.08855e-05 prot_Q13232 [extracellular] + pmet_HMR_6614_REV [cytosol] → dADP [cytosol] + dTTP [cytosol] | several | - | - | -
(reversible) (No4) | 2.08855e-05 prot_O75414 [extracellular] + pmet_HMR_6614_REV [cytosol] → dADP [cytosol] + dTTP [cytosol] | several | - | - | -
(reversible) (No5) | 2.08855e-05 prot_P15531 [extracellular] + pmet_HMR_6614_REV [cytosol] → dADP [cytosol] + dTTP [cytosol] | several | - | - | -
(reversible) (No6) | 2.08855e-05 prot_P22392 [extracellular] + pmet_HMR_6614_REV [cytosol] → dADP [cytosol] + dTTP [cytosol] | several | - | - | -
(reversible) (No1) | 2.08855e-05 prot_Q13232 [extracellular] + pmet_HMR_6615_REV [mitochondria] → dADP [mitochondria] + dTTP [mitochondria] | several | - | - | -
(reversible) (No4) | 2.08855e-05 prot_O75414 [extracellular] + pmet_HMR_6615_REV [mitochondria] → dADP [mitochondria] + dTTP [mitochondria] | several | - | - | -
(reversible) (No5) | 2.08855e-05 prot_P15531 [extracellular] + pmet_HMR_6615_REV [mitochondria] → dADP [mitochondria] + dTTP [mitochondria] | several | - | - | -
(reversible) (No6) | 2.08855e-05 prot_P22392 [extracellular] + pmet_HMR_6615_REV [mitochondria] → dADP [mitochondria] + dTTP [mitochondria] | several | - | - | -
(reversible) (No1) | 2.08855e-05 prot_Q13232 [extracellular] + pmet_HMR_6616_REV [nucleus] → dADP [nucleus] + dTTP [nucleus] | several | - | - | -
(reversible) (No4) | 2.08855e-05 prot_O75414 [extracellular] + pmet_HMR_6616_REV [nucleus] → dADP [nucleus] + dTTP [nucleus] | several | - | - | -
(reversible) (No5) | 2.08855e-05 prot_P15531 [extracellular] + pmet_HMR_6616_REV [nucleus] → dADP [nucleus] + dTTP [nucleus] | several | - | - | -
(reversible) (No6) | 2.08855e-05 prot_P22392 [extracellular] + pmet_HMR_6616_REV [nucleus] → dADP [nucleus] + dTTP [nucleus] | several | - | - | -
(reversible) (No1) | 2.08855e-05 prot_Q13232 [extracellular] + pmet_HMR_4635_REV [cytosol] → ADP [cytosol] + dTTP [cytosol] | several | - | - | -
(reversible) (No4) | 2.08855e-05 prot_O75414 [extracellular] + pmet_HMR_4635_REV [cytosol] → ADP [cytosol] + dTTP [cytosol] | several | - | - | -
(reversible) (No5) | 2.08855e-05 prot_P15531 [extracellular] + pmet_HMR_4635_REV [cytosol] → ADP [cytosol] + dTTP [cytosol] | several | - | - | -
(reversible) (No6) | 2.08855e-05 prot_P22392 [extracellular] + pmet_HMR_4635_REV [cytosol] → ADP [cytosol] + dTTP [cytosol] | several | - | - | -
(reversible) (No2) | 2.52525e-06 prot_P00491 [extracellular] + pmet_HMR_4485_REV [cytosol] → 2-deoxy-D-ribose-1-phosphate [cytosol] + thymine [cytosol] | several | - | - | -
(reversible) (No1) | 0.000957854 prot_Q7LG56 [extracellular] + pmet_HMR_6621_REV [mitochondria] → dUTP [mitochondria] + H2O [mitochondria] + oxidized thioredoxin [mitochondria] | several | - | - | -
(reversible) (No2) | 0.000957854 prot_P10599 [extracellular] + pmet_HMR_6621_REV [mitochondria] → dUTP [mitochondria] + H2O [mitochondria] + oxidized thioredoxin [mitochondria] | several | - | - | -
(reversible) (No3) | 0.000957854 prot_P23921 [extracellular] + pmet_HMR_6621_REV [mitochondria] → dUTP [mitochondria] + H2O [mitochondria] + oxidized thioredoxin [mitochondria] | several | - | - | -
(reversible) (No4) | 0.000957854 prot_P31350 [extracellular] + pmet_HMR_6621_REV [mitochondria] → dUTP [mitochondria] + H2O [mitochondria] + oxidized thioredoxin [mitochondria] | several | - | - | -
(reversible) (No1) | 2.35007e-07 prot_P14618 [extracellular] + pmet_HMR_6627_REV [cytosol] → dTDP [cytosol] + PEP [cytosol] | several | - | - | -
(reversible) (No2) | 2.35007e-07 prot_P30613 [extracellular] + pmet_HMR_6627_REV [cytosol] → dTDP [cytosol] + PEP [cytosol] | several | - | - | -
(reversible) (No1) | CMP [cytosol] + GTP [cytosol] + 2.13675e-06 prot_P30085 [extracellular] → CDP [cytosol] + GDP [cytosol] | several | - | CMPK1 | -
(reversible) (No1) | ATP [cytosol] + CMP [cytosol] + 2.13675e-06 prot_P30085 [extracellular] → ADP [cytosol] + CDP [cytosol] | several | - | CMPK1 | -
(reversible) (No1) | AMP [mitochondria] + GTP [mitochondria] + 5.62303e-06 prot_P27144 [extracellular] → ADP [mitochondria] + GDP [mitochondria] | several | - | AK3 | -
(reversible) (No1) | 1.05219e-06 prot_Q13232 [extracellular] + pmet_HMR_7878_REV [cytosol] → ADP [cytosol] + dITP [cytosol] | several | - | - | -
(No1) | dITP [cytosol] + H+ [cytosol] + H2O [cytosol] + 4.2735e-07 prot_Q9BY32 [extracellular] → dIMP [cytosol] + PPi [cytosol] | several | - | ITPA | -
(No1) | dIMP [cytosol] + H2O [cytosol] + 2.86074e-07 prot_Q8TCD5 [extracellular] → deoxyinosine [cytosol] + H+ [cytosol] + Pi [cytosol] | several | - | NT5C | -
(reversible) (No4) | 1.05219e-06 prot_O75414 [extracellular] + pmet_HMR_7878_REV [cytosol] → ADP [cytosol] + dITP [cytosol] | several | - | - | -
(reversible) (No5) | 1.05219e-06 prot_P15531 [extracellular] + pmet_HMR_7878_REV [cytosol] → ADP [cytosol] + dITP [cytosol] | several | - | - | -
(reversible) (No6) | 1.05219e-06 prot_P22392 [extracellular] + pmet_HMR_7878_REV [cytosol] → ADP [cytosol] + dITP [cytosol] | several | - | - | -
(reversible) (No1) | ATP [nucleus] + GDP [nucleus] + 1.05219e-06 prot_P15531 [extracellular] → ADP [nucleus] + GTP [nucleus] | several | - | NME2 [NME1-NME2] or NME1 | -
(reversible) (No1) | ATP [nucleus] + UDP [nucleus] + 1.05219e-06 prot_P15531 [extracellular] → ADP [nucleus] + UTP [nucleus] | several | - | NME2 [NME1-NME2] or NME1 | -
(reversible) (No1) | ATP [nucleus] + CMP [nucleus] + 2.13675e-06 prot_P30085 [extracellular] → ADP [nucleus] + CDP [nucleus] | several | - | CMPK1 | -
(reversible) (No1) | CMP [nucleus] + GTP [nucleus] + 2.13675e-06 prot_P30085 [extracellular] → CDP [nucleus] + GDP [nucleus] | several | - | CMPK1 | -
(reversible) (No1) | 3.34672e-06 prot_P00367 [extracellular] + pmet_HMR_3802_REV [mitochondria] → AKG [mitochondria] + H+ [mitochondria] + NADH [mitochondria] + NH3 [mitochondria] | several | - | - | -
(reversible) (No1) | 6.9514e-07 prot_P00367 [extracellular] + pmet_HMR_3804_REV [mitochondria] → AKG [mitochondria] + H+ [mitochondria] + NADPH [mitochondria] + NH3 [mitochondria] | several | - | - | -
(reversible) (No1) | 8.46883e-05 prot_P04424 [extracellular] + pmet_HMR_3813_REV [cytosol] → arginine [cytosol] + fumarate [cytosol] | several | - | - | -
(No1) | arginine [cytosol] + H2O [cytosol] + 2.45387e-07 prot_P78540 [extracellular] → ornithine [cytosol] + urea [cytosol] | several | - | ARG2 | -

Subsystem: Transport